output_orthofinder_from_ec042 (PaulineGHG/aucomana): 6-hydroxymethyl-dihydropterin diphosphate biosynthesis III (Chlamydia)
Organism: an organism or community that the file does not name
3 reactions and 3 genes.

1. GTP cyclohydrolase II
   3 H2O + GTP → 2 H+ + diphosphate + 2,5-diamino-6-(5-phospho-D-ribosylamino)pyrimidin-4(3H)-one + formate  (cytosol)
   Genes: SF1281

2. dihydroneopterin aldolase
   D-erythro-7,8-dihydroneopterin → 6-(hydroxymethyl)-7,8-dihydropterin + glycolaldehyde  (cytosol)
   Genes: SF3099

3. 2-amino-4-hydroxy-6-hydroxymethyldihydropteridi ne pyrophosphokinase
   6-(hydroxymethyl)-7,8-dihydropterin + ATP → H+ + (7,8-dihydropterin-6-yl)methyl diphosphate + AMP  (cytosol)
   Genes: SF0134

Genes: SF1281, SF3099, SF0134